One subsystem of Path2Models BMID000000140296, a genome-scale metabolic model of Paludibacter propionicigenes (strain DSM 17365 / JCM 13257 / WB4): 6 reactions and 6 genes.
The model assigns no subsystems; reactions are grouped by the KEGG pathway of their KEGG reaction, so a group may be only a fragment of its pathway. Arrows are two-way because the pipeline did not curate directions.

- L-cysteine zwitterion + [Enzyme]-cysteine ⇌ L-alanine zwitterion + [Enzyme]-S-sulfanylcysteine in the intracellular. L-cysteine:[ThiI] sulfurtransferase (EC 2.8.1.7), encoded by Palpr_1247 or Palpr_1597.
- H(+) + pyruvate + D-glyceraldehyde 3-phosphate ⇌ CO(2) + 1-deoxy-D-xylulose 5-phosphate(2-) in the intracellular. 1-Deoxy-D-xylulose-5-phosphate pyruvate-lyase (carboxylating) (EC 2.2.1.7), encoded by Palpr_0135 or MetaCyc_GHIQ_139_MONOMER.
- H(+) + 2-Methyl-4-amino-5-hydroxymethylpyrimidine diphosphate + 4-methyl-5-(2-phosphonatooxyethyl)thiazole(2-) ⇌ diphosphate(3-) + thiamine(1+) monophosphate(2-) in the intracellular. 2-methyl-4-amino-5-hydroxymethylpyrimidine-diphosphate:4-methyl-5-(2-phosphoethyl)-thiazole 2-methyl-4-aminopyridine-5-methenyltransferase (EC 2.5.1.3), no gene assigned.
- ATP + thiamine(1+) monophosphate(2-) ⇌ ADP + Thiamine diphosphate in the intracellular. ATP:thiamin-phosphate phosphotransferase (EC 2.7.4.16), encoded by Palpr_2217 or MetaCyc_GHIQ_2271_MONOMER.
- H2O + Thiamine diphosphate ⇌ H(+) + thiamine(1+) monophosphate(2-) + phosphate in the intracellular. Thiamin diphosphate phosphohydrolase (EC 3.6.1.15), encoded by Palpr_2217.
- H(+) + ADP + 4-methyl-5-(2-phosphonatooxyethyl)thiazole(2-) ⇌ ATP + 5-(2-hydroxyethyl)-4-methylthiazole in the intracellular. ATP:4-methyl-5-(2-hydroxyethyl)-thiazole 2-phosphotransferase (EC 2.7.1.50), no gene assigned.

Genes: Palpr_2217, MetaCyc_GHIQ_2271_MONOMER, Palpr_1247, Palpr_1597, Palpr_0135, MetaCyc_GHIQ_139_MONOMER

Subsystem: Thiamine metabolism